One subsystem of AGORA2 Desulfovibrio sp 6 1 46AFAA, a genome-scale metabolic model of Desulfovibrio sp 6 1 46AFAA, version 2.01: 10 reactions and 7 genes.

1. acyl-carrier protein synthase, EC 2.7.8.7
   apoprotein + CoA => acyl carrier protein + H+ + adenosine 3,5-bismonophosphate(4-)  (cytosol)
   Genes: HMPREF1022_RS01860

2. 3-methyl-2-oxobutanoate hydroxymethyltransferase, EC 2.1.2.11
   3-methyl-2-oxobutanoate + H2O + 5,10-Methylenetetrahydrofolate => 2-Dehydropantoate + 5,6,7,8-Tetrahydrofolate  (cytosol)
   Genes: HMPREF1022_RS07150

3. 2 dehydropantoate 2 reductase, EC 1.1.1.169
   2-Dehydropantoate + H+ + NADPH <=> NADP+ + (R)-Pantoate  (cytosol)
   Genes: HMPREF1022_RS13700

4. pantothenate synthase, EC 6.3.2.1
   beta-alanine + ATP + (R)-Pantoate => AMP + H+ + (R)-Pantothenate + Diphosphate  (cytosol)
   Genes: HMPREF1022_RS11520

5. Pantothenate Kinase, EC 2.7.1.33
   ATP + (R)-Pantothenate => D-4-Phosphopantothenate + ADP + H+  (cytosol)
   Genes: HMPREF1022_RS10620

6. Phosphopantothenate-Cysteine Ligase, EC 6.3.2.-, 6.3.2.5
   D-4-Phosphopantothenate + ATP + L-cysteine => N-((R)-4-Phosphopantothenoyl)-L-cysteine + AMP + H+ + Diphosphate  (cytosol)
   Genes: HMPREF1022_RS10735

7. Phosphopantothenoylcysteine Decarboxylase, EC 4.1.1.36
   N-((R)-4-Phosphopantothenoyl)-L-cysteine + H+ => CO2 + Pantetheine 4-phosphate  (cytosol)
   Genes: HMPREF1022_RS10735 and HMPREF1022_RS10735

8. Phosphopantetheine Adenylyltransferase (Ec 2.7.7.3)
   ATP + H+ + Pantetheine 4-phosphate => Dephospho-CoA + Diphosphate  (cytosol)
   Genes: HMPREF1022_RS12995

9. Dephospho Coenzyme A Kinase, EC 2.7.1.24
   ATP + Dephospho-CoA => ADP + CoA + H+  (cytosol)

10. (R)-4-Phosphopantothenate:L-Cysteine Ligase Ec:6.3.2.5
   D-4-Phosphopantothenate + CTP + L-cysteine => N-((R)-4-Phosphopantothenoyl)-L-cysteine + CMP + H+ + Diphosphate  (cytosol)
   Genes: HMPREF1022_RS10735

Subsystem: CoA synthesis